Pathway: Biosynthesis of nucleotide sugars - Helicobacter pylori J99
KEGG pathway hpj01250
Organism: Helicobacter pylori J99 (Prokaryotes > Bacteria > Campylobacterota > Helicobacter)
Genes are placed on KEGG's reference pathway by orthology. The organism may not use every step.
Class: Pathway map

## UDP-MurNAc biosynthesis, Fru-6P => UDP-MurNAc (module M00995, complete in this genome)
1) D-Fructose 6-phosphate => D-Glucosamine 6-phosphate. L-Glutamine + D-Fructose 6-phosphate <=> L-Glutamate + D-Glucosamine 6-phosphate (R00768, EC 2.6.1.16). Catalysed by glutamine---fructose-6-phosphate transaminase (isomerizing): glmS (jhp_1420).
2) D-Glucosamine 6-phosphate => alpha-D-Glucosamine 1-phosphate. alpha-D-Glucosamine 1-phosphate <=> D-Glucosamine 6-phosphate (R02060, EC 5.4.2.10). Catalysed by phosphoglucosamine mutase: glmM (jhp_0070).
3) alpha-D-Glucosamine 1-phosphate => N-Acetyl-alpha-D-glucosamine 1-phosphate. Acetyl-CoA + alpha-D-Glucosamine 1-phosphate <=> CoA + N-Acetyl-alpha-D-glucosamine 1-phosphate (R05332, EC 2.3.1.157). Catalysed by bifunctional UDP-N-acetylglucosamine pyrophosphorylase / glucosamine-1-phosphate N-acetyltransferase: glmU (jhp_0624).
4) N-Acetyl-alpha-D-glucosamine 1-phosphate => UDP-N-acetyl-alpha-D-glucosamine. UTP + N-Acetyl-alpha-D-glucosamine 1-phosphate <=> Diphosphate + UDP-N-acetyl-alpha-D-glucosamine (R00416, EC 2.7.7.23). Catalysed by bifunctional UDP-N-acetylglucosamine pyrophosphorylase / glucosamine-1-phosphate N-acetyltransferase: glmU.
5) UDP-N-acetyl-alpha-D-glucosamine => UDP-N-acetyl-3-(1-carboxyvinyl)-D-glucosamine. Phosphoenolpyruvate + UDP-N-acetyl-alpha-D-glucosamine <=> UDP-N-acetyl-3-(1-carboxyvinyl)-D-glucosamine + Orthophosphate (R00660, EC 2.5.1.7). Catalysed by UDP-N-acetylglucosamine 1-carboxyvinyltransferase: murA (jhp_0593).
6) UDP-N-acetyl-3-(1-carboxyvinyl)-D-glucosamine => UDP-N-acetylmuramate. UDP-N-acetylmuramate + NAD+ <=> UDP-N-acetyl-3-(1-carboxyvinyl)-D-glucosamine + NADH + H+ (R03191, EC 1.3.1.98). Catalysed by UDP-N-acetylmuramate dehydrogenase: murB (jhp_1313). Alternatively: UDP-N-acetylmuramate + NADP+ <=> UDP-N-acetyl-3-(1-carboxyvinyl)-D-glucosamine + NADPH + H+ (R03192, EC 1.3.1.98). Catalysed by UDP-N-acetylmuramate dehydrogenase: murB.

## ADP-LDmanHep biosynthesis, sedoheptulose-7P => ADP-LDmanHep (module M00064, complete in this genome)
1) Sedoheptulose 7-phosphate <=> D-glycero-beta-D-manno-Heptose 7-phosphate (R05645, EC 5.3.1.28). Catalysed by D-sedoheptulose 7-phosphate isomerase: gmhA (jhp_0791).
2) D-glycero-beta-D-manno-Heptose 7-phosphate => D-glycero-beta-D-manno-Heptose 1,7-bisphosphate. ATP + D-glycero-beta-D-manno-Heptose 7-phosphate <=> ADP + D-glycero-beta-D-manno-Heptose 1,7-bisphosphate (R05646, EC 2.7.1.167). Catalysed by D-beta-D-heptose 7-phosphate kinase / D-beta-D-heptose 1-phosphate adenosyltransferase: waaE (jhp_0792).
3) D-glycero-beta-D-manno-Heptose 1,7-bisphosphate => D-glycero-beta-D-manno-Heptose 1-phosphate. D-glycero-beta-D-manno-Heptose 1,7-bisphosphate + H2O <=> D-glycero-beta-D-manno-Heptose 1-phosphate + Orthophosphate (R05647, EC 3.1.3.82). Catalysed by D-glycero-D-manno-heptose 1,7-bisphosphate phosphatase: jhp_0794.
4) D-glycero-beta-D-manno-Heptose 1-phosphate => ADP-D-glycero-beta-D-manno-heptose. ATP + D-glycero-beta-D-manno-Heptose 1-phosphate <=> Diphosphate + ADP-D-glycero-beta-D-manno-heptose (R05644, EC 2.7.7.70). Catalysed by D-beta-D-heptose 7-phosphate kinase / D-beta-D-heptose 1-phosphate adenosyltransferase: waaE.
5) ADP-D-glycero-beta-D-manno-heptose <=> ADP-L-glycero-beta-D-manno-heptose (R05176, EC 5.1.3.20). Catalysed by ADP-L-glycero-D-manno-heptose 6-epimerase: gmhD (jhp_0793).

## CMP-KDO biosynthesis, ribulose-5P => CMP-KDO (module M00063, complete in this genome)
1) D-Ribulose 5-phosphate => D-Arabinose 5-phosphate. D-Arabinose 5-phosphate <=> D-Ribulose 5-phosphate (R01530, EC 5.3.1.13). Catalysed by arabinose-5-phosphate isomerase: jhp_1324.
2) D-Arabinose 5-phosphate => 3-Deoxy-D-manno-octulosonate 8-phosphate. 3-Deoxy-D-manno-octulosonate 8-phosphate + Orthophosphate <=> Phosphoenolpyruvate + D-Arabinose 5-phosphate + H2O (R03254, EC 2.5.1.55). Catalysed by 2-dehydro-3-deoxyphosphooctonate aldolase (KDO 8-P synthase): kdsA (jhp_0003).
3) 3-Deoxy-D-manno-octulosonate 8-phosphate => 3-Deoxy-D-manno-octulosonate. 3-Deoxy-D-manno-octulosonate 8-phosphate + H2O <=> 3-Deoxy-D-manno-octulosonate + Orthophosphate (R03350, EC 3.1.3.45). Catalysed by 3-deoxy-D-manno-octulosonate 8-phosphate phosphatase (KDO 8-P phosphatase): jhp_1478.
4) 3-Deoxy-D-manno-octulosonate => CMP-3-deoxy-D-manno-octulosonate. CTP + 3-Deoxy-D-manno-octulosonate <=> Diphosphate + CMP-3-deoxy-D-manno-octulosonate (R03351, EC 2.7.7.38). Catalysed by 3-deoxy-manno-octulosonate cytidylyltransferase (CMP-KDO synthetase): kdsB (jhp_0215).

## UDP-Glc biosynthesis, Glc => UDP-Glc (module M00549, complete in this genome)
1) alpha-D-Glucose => alpha-D-Glucose 6-phosphate. ATP + alpha-D-Glucose <=> ADP + alpha-D-Glucose 6-phosphate (R01786, EC 2.7.1.2). Catalysed by glucokinase: glk (jhp_1029).
2) alpha-D-Glucose 6-phosphate => D-Glucose 1-phosphate. D-Glucose 1-phosphate <=> alpha-D-Glucose 6-phosphate (R00959, EC 5.4.2.2). Catalysed by phosphomannomutase / phosphoglucomutase: jhp_1196.
3) D-Glucose 1-phosphate => UDP-glucose. UTP + D-Glucose 1-phosphate <=> Diphosphate + UDP-glucose (R00289, EC 2.7.7.9). Catalysed by UTP--glucose-1-phosphate uridylyltransferase: galU (jhp_0591).

## GDP-L-Fuc biosynthesis, GDP-Man => GDP-L-Fuc (module M01016, complete in this genome)
1) GDP-mannose => GDP-4-dehydro-6-deoxy-D-mannose. GDP-mannose <=> GDP-4-dehydro-6-deoxy-D-mannose + H2O (R00888, EC 4.2.1.47). Catalysed by GDPmannose 4,6-dehydratase: gmd (jhp_0038).
2) GDP-4-dehydro-6-deoxy-D-mannose => GDP-L-fucose. GDP-L-fucose + NADP+ <=> GDP-4-dehydro-6-deoxy-D-mannose + NADPH + H+ (R05692, EC 1.1.1.271). Catalysed by GDP-L-fucose synthase: jhp_0039.

## CMP-Pse5Ac7Ac biosynthesis, UDP-GlcNAc => CMP-Pse5Ac7Ac (module M01007, partly present)
1) UDP-N-acetyl-alpha-D-glucosamine => UDP-2-acetamido-2,6-dideoxy-beta-L-arabino-hexos-4-ulose. UDP-N-acetyl-alpha-D-glucosamine <=> UDP-2-acetamido-2,6-dideoxy-beta-L-arabino-hexos-4-ulose + H2O (R09697, EC 4.2.1.115). Catalysed by UDP-N-acetylglucosamine 4,6-dehydratase: jhp_0778.
2) UDP-2-acetamido-2,6-dideoxy-beta-L-arabino-hexos-4-ulose => UDP-4-amino-4,6-dideoxy-N-acetyl-beta-L-altrosamine. UDP-4-amino-4,6-dideoxy-N-acetyl-beta-L-altrosamine + 2-Oxoglutarate <=> UDP-2-acetamido-2,6-dideoxy-beta-L-arabino-hexos-4-ulose + L-Glutamate (R09825, EC 2.6.1.92). Catalysed by UDP-4-amino-4,6-dideoxy-L-N-acetyl-beta-L-altrosamine transaminase: jhp_1015.
3) UDP-4-amino-4,6-dideoxy-N-acetyl-beta-L-altrosamine => UDP-2,4-bis(acetamido)-2,4,6-trideoxy-beta-L-altropyranose. UDP-4-amino-4,6-dideoxy-N-acetyl-beta-L-altrosamine + Acetyl-CoA <=> UDP-2,4-bis(acetamido)-2,4,6-trideoxy-beta-L-altropyranose + CoA (R09842, EC 2.3.1.202). Catalysed by UDP-4-amino-4,6-dideoxy-N-acetyl-beta-L-altrosamine N-acetyltransferase: flaG (jhp_0310).
4) UDP-2,4-bis(acetamido)-2,4,6-trideoxy-beta-L-altropyranose => 2,4-Bis(acetamido)-2,4,6-trideoxy-beta-L-altropyranose. Reaction R09834. No gene is listed for this step.
5) 2,4-Bis(acetamido)-2,4,6-trideoxy-beta-L-altropyranose => Pseudaminic acid. 2,4-Bis(acetamido)-2,4,6-trideoxy-beta-L-altropyranose + Phosphoenolpyruvate + H2O <=> Pseudaminic acid + Orthophosphate (R09841, EC 2.5.1.97). Catalysed by pseudaminic acid synthase: neuB (jhp_0166).
6) Pseudaminic acid => CMP-pseudaminic acid. Reaction R09843. No gene is listed for this step.

## GDP-D-Rha4N biosynthesis, Fru-6P => GDP-D-Rha4N (module M01006, partly present)
1) D-Fructose 6-phosphate <=> D-Mannose 6-phosphate. Reaction R00772. No gene is listed for this step.
2) D-Mannose 6-phosphate <=> D-Mannose 1-phosphate (R01818, EC 5.4.2.8). Catalysed by phosphomannomutase / phosphoglucomutase: jhp_1196.
3) D-Mannose 1-phosphate => GDP-mannose. GTP + D-Mannose 1-phosphate <=> Diphosphate + GDP-mannose (R00885, EC 2.7.7.13). Catalysed by mannose-1-phosphate guanylyltransferase: manC (jhp_0037).
4) GDP-mannose => GDP-4-dehydro-6-deoxy-D-mannose. Reaction R00888 (gmd), as in step 1 of module M01016.
5) GDP-4-dehydro-6-deoxy-D-mannose => GDP-4-amino-4,6-dideoxy-alpha-D-mannose. Reaction R10460. No gene is listed for this step.

## GDP-DDmanHep biosynthesis, sedoheptulose-7P => GDP-DDmanHep (module M01028, partly present)
1) Sedoheptulose 7-phosphate <=> D-glycero-alpha-D-manno-Heptose 7-phosphate (R09769, EC 5.3.1.28). Catalysed by D-sedoheptulose 7-phosphate isomerase: gmhA.
2) D-glycero-alpha-D-manno-Heptose 7-phosphate => D-glycero-alpha-D-manno-Heptose 1,7-bisphosphate. Reaction R09770. No gene is listed for this step.
3) D-glycero-alpha-D-manno-Heptose 1,7-bisphosphate => D-glycero-alpha-D-manno-Heptose 1-phosphate. D-glycero-alpha-D-manno-Heptose 1,7-bisphosphate + H2O <=> D-glycero-alpha-D-manno-Heptose 1-phosphate + Orthophosphate (R09771, EC 3.1.3.83). Catalysed by D-glycero-D-manno-heptose 1,7-bisphosphate phosphatase: jhp_0794.
4) D-glycero-alpha-D-manno-Heptose 1-phosphate => GDP-D-glycero-alpha-D-manno-heptose. Reaction R09772. No gene is listed for this step.

## Further reactions
* UDP-N-acetyl-2-amino-2-deoxy-D-glucuronate => UDP-2-acetamido-2-deoxy-alpha-D-ribo-hex-3-uluronate. UDP-N-acetyl-2-amino-2-deoxy-D-glucuronate + NAD+ <=> UDP-2-acetamido-2-deoxy-alpha-D-ribo-hex-3-uluronate + NADH + H+ (R10140, EC 1.1.1.335). Catalysed by UDP-N-acetyl-2-amino-2-deoxyglucuronate dehydrogenase: jhp_0620.
* UDP-glucose <=> UDP-alpha-D-galactose (R00291, EC 5.1.3.2). Catalysed by UDP-glucose 4-epimerase: galE (jhp_1020).
* alpha-D-Glucose 6-phosphate <=> D-Fructose 6-phosphate (R13199, EC 5.3.1.9). Catalysed by glucose-6-phosphate isomerase: pgi (jhp_1093).

## Modules complete in this genome
* CMP-KDO biosynthesis, ribulose-5P => CMP-KDO (M00063)
* ADP-LDmanHep biosynthesis, sedoheptulose-7P => ADP-LDmanHep (M00064)
* UDP-Glc biosynthesis, Glc => UDP-Glc (M00549)
* UDP-GlcNAc biosynthesis, prokaryotes, Fru-6P => UDP-GlcNAc (M00909)
* UDP-MurNAc biosynthesis, Fru-6P => UDP-MurNAc (M00995)
* GDP-L-Fuc biosynthesis, GDP-Man => GDP-L-Fuc (M01016)
